Cardiolipin Biosynthesis CL(14:0/20:2(11Z,14Z)/22:6(4Z,7Z,10Z,13Z,16Z,19Z)/22:5(4Z,7Z,10Z,13Z,16Z)) (SMP0201855)

Organism: Homo sapiens
Category: Metabolic

Description:
Cardiolipin (CL) is an important component of the inner mitochondrial membrane where it constitutes about 20% of the total lipid composition. It is essential for the optimal function of numerous enzymes that are involved in mitochondrial energy metabolism (Wikipedia). Cardiolipin biosynthesis occurs mainly in the mitochondria, but there also exists an alternative synthesis route for CDP-diacylglycerol that takes place in the endoplasmic reticulum. This second route may supplement this pathway. All membrane-localized enzymes are coloured dark green in the image. First, dihydroxyacetone phosphate (or glycerone phosphate) from glycolysis is used by the cytosolic enzyme glycerol-3-phosphate dehydrogenase [NAD(+)] to synthesize sn-glycerol 3-phosphate. Second, the mitochondrial outer membrane enzyme glycerol-3-phosphate acyltransferase esterifies an acyl-group to the sn-1 position of sn-glycerol 3-phosphate to form 1-acyl-sn-glycerol 3-phosphate (lysophosphatidic acid or LPA). Third, the enzyme 1-acyl-sn-glycerol-3-phosphate acyltransferase converts LPA into phosphatidic acid (PA or 1,2-diacyl-sn-glycerol 3-phosphate) by esterifying an acyl-group to the sn-2 position of the glycerol backbone. PA is then transferred to the inner mitochondrial membrane to continue cardiolipin synthesis. Fourth, magnesium-dependent phosphatidate cytidylyltransferase catalyzes the conversion of PA into CDP-diacylglycerol. Fifth, CDP-diacylglycerol--glycerol-3-phosphate 3-phosphatidyltransferase synthesizes phosphatidylglycerophosphate (PGP). Sixth, phosphatidylglycerophosphatase and protein-tyrosine phosphatase dephosphorylates PGP to form phosphatidylglycerol (PG). Last, cardiolipin synthase catalyzes the synthesis of cardiolipin by transferring a phosphatidyl group from a second CDP-diacylglycerol to PG. It requires a divalent metal cation cofactor.

Reactions among these elements:
1. Dihydroxyacetone phosphate + NADH => Glycerol 3-phosphate + NAD; catalyst: Glycerol-3-phosphate dehydrogenase [NAD(+)], cytoplasmic (GPD1)
2. Tetradecanoyl-CoA  + Glycerol 3-phosphate => Coenzyme A + LysoPA(14:0/0:0); catalyst: Glycerol-3-phosphate acyltransferase (GPAM), glycerol-3-phosphate acyltransferase
3. LysoPA(14:0/0:0) + Eicosadienoyl-CoA => Coenzyme A + PA(14:0/20:2(11Z,14Z)); catalyst: 1-Acyl-sn-glycerol-3-phosphate acyltransferase epsilon

Proteins:
Glycerol-3-phosphate dehydrogenase [NAD(+)], cytoplasmic (GPD1, P21695); 1-Acyl-sn-glycerol-3-phosphate acyltransferase epsilon (AGPAT5, Q9NUQ2); Phosphatidate cytidylyltransferase 2 (CDS2, O95674); CDP-diacylglycerol--glycerol-3-phosphate 3-phosphatidyltransferase, mitochondrial (PGS1, Q32NB8); Phosphatidylglycerophosphatase and protein-tyrosine phosphatase 1 (PTPMT1, Q8WUK0); Cardiolipin synthase (CRLS1, Q9UJA2); Glycerol-3-phosphate acyltransferase

Genes in the diagram:
GPAM

Metabolites:
CDP-DG(22:6(4Z,7Z,10Z,13Z,16Z,19Z)/22:5(4Z,7Z,10Z,13Z,16Z)); Coenzyme A; Cytidine monophosphate; Cytidine triphosphate; Dihydroxyacetone phosphate; Eicosadienoyl-CoA; Glycerol 3-phosphate; Hydrogen Ion; LysoPA(14:0/0:0); NAD; NADH; PA(14:0/20:2(11Z,14Z)); PG(16:0/16:0); Phosphate; Pyrophosphate; Tetradecanoyl-CoA ; Water

References:
PMID 16678169, PMID 21173190, PMID 22409430, PMID 16460752, PMID 24549054, PMID 7772607, PMID 14702039, PMID 17974005